# Biosynthesis of cofactors - Pseudomonas sp. Os17 (part 2 of 2)
KEGG pathway psos01240
Organism: Pseudomonas sp. Os17 (Prokaryotes > Bacteria > other Gammaproteobacteria > Pseudomonas)
Projected from a reference pathway through KEGG orthologs, so not all of it need apply to this organism.

Molybdenum cofactor biosynthesis, GTP => molybdenum cofactor (module M00880, complete in this genome)
1. GTP => (8S)-3',8-Cyclo-7,8-dihydroguanosine 5'-triphosphate. GTP + S-Adenosyl-L-methionine + Reduced acceptor <=> (8S)-3',8-Cyclo-7,8-dihydroguanosine 5'-triphosphate + 5'-Deoxyadenosine + L-Methionine + Acceptor (R09394, EC 4.1.99.22). Catalysed by GTP 3',8-cyclase: POS17_1819, moaA_3 (POS17_3887).
2. (8S)-3',8-Cyclo-7,8-dihydroguanosine 5'-triphosphate => Precursor Z. (8S)-3',8-Cyclo-7,8-dihydroguanosine 5'-triphosphate + H2O <=> Precursor Z + Diphosphate (R11372, EC 4.6.1.17). Catalysed by cyclic pyranopterin monophosphate synthase: moaC_1 (POS17_1036), moaC_1 (POS17_3885).
3. Precursor Z => Molybdopterin. Precursor Z + 2 Thiocarboxy-[sulfur-carrier protein] <=> Molybdopterin + 2 Sulfur-carrier protein (R09395, EC 2.8.1.12). Catalysed by molybdopterin synthase catalytic subunit: moaE_1 (POS17_1038), moaE_2 (POS17_3883).
4. Molybdopterin => Adenylated molybdopterin. ATP + Molybdopterin <=> Diphosphate + Adenylated molybdopterin (R09726, EC 2.7.7.75). Catalysed by molybdopterin adenylyltransferase: moaB_1 (POS17_3879), moaB_2 (POS17_4299).
5. Adenylated molybdopterin => Molybdoenzyme molybdenum cofactor. Adenylated molybdopterin + Molybdate <=> Molybdoenzyme molybdenum cofactor + AMP + H2O (R09735, EC 2.10.1.1). Catalysed by molybdopterin molybdotransferase: moeA_1 (POS17_3878), moeA_2 (POS17_4298).

Adenine ribonucleotide biosynthesis, IMP => ADP,ATP (module M00049, complete in this genome)
1. IMP => N6-(1,2-Dicarboxyethyl)-AMP. GTP + IMP + L-Aspartate <=> GDP + Orthophosphate + N6-(1,2-Dicarboxyethyl)-AMP (R01135, EC 6.3.4.4). Catalysed by adenylosuccinate synthase: POS17_0564.
2. N6-(1,2-Dicarboxyethyl)-AMP => AMP. N6-(1,2-Dicarboxyethyl)-AMP <=> Fumarate + AMP (R01083, EC 4.3.2.2). Catalysed by adenylosuccinate lyase: POS17_4013.
3. AMP => ADP. ATP + AMP <=> 2 ADP (R00127, EC 2.7.4.3). Catalysed by adenylate kinase: adk (POS17_1152).
4. ADP => ATP. ATP + NDP <=> ADP + Nucleoside triphosphate (R00331, EC 2.7.4.6). Catalysed by nucleoside-diphosphate kinase: ndk.

Lipoic acid biosynthesis, plants and bacteria, octanoyl-ACP => dihydrolipoyl-E2/H (module M00881, complete in this genome)
1. Octanoyl-[acp] => [Lipoyl-carrier protein E2]-N6-octanoyl-L-lysine. Octanoyl-[acp] + Lipoyl-carrier protein E2 <=> [Lipoyl-carrier protein E2]-N6-octanoyl-L-lysine + Acyl-carrier protein (R12427, EC 2.3.1.181). Catalysed by lipoyl(octanoyl) transferase: POS17_5404.
2. [Lipoyl-carrier protein E2]-N6-octanoyl-L-lysine => Enzyme N6-(dihydrolipoyl)lysine. [Lipoyl-carrier protein E2]-N6-octanoyl-L-lysine + [Fe-S] cluster scaffold protein carrying a [4Fe-4S]2+ cluster + 2 S-Adenosyl-L-methionine + 2 Reduced [2Fe-2S] ferredoxin + 8 H+ <=> Enzyme N6-(dihydrolipoyl)lysine + [Fe-S] cluster scaffold protein + 2 Hydrogen sulfide + 4 Fe2+ + 2 L-Methionine + 2 5'-Deoxyadenosine + 2 Oxidized [2Fe-2S] ferredoxin (R12423, EC 2.8.1.8). Catalysed by lipoyl synthase: POS17_5403.
3. From the substrate of step 1: Octanoyl-[acp] => [Glycine cleavage system H]-N6-octanoyl-L-lysine. Octanoyl-[acp] + Glycine cleavage system H <=> [Glycine cleavage system H]-N6-octanoyl-L-lysine + Acyl-carrier protein (R12428, EC 2.3.1.181). Catalysed by lipoyl(octanoyl) transferase: POS17_5404.
4. [Glycine cleavage system H]-N6-octanoyl-L-lysine => Dihydrolipoylprotein. [Glycine cleavage system H]-N6-octanoyl-L-lysine + [Fe-S] cluster scaffold protein carrying a [4Fe-4S]2+ cluster + 2 S-Adenosyl-L-methionine + 2 Reduced [2Fe-2S] ferredoxin + 8 H+ <=> Dihydrolipoylprotein + [Fe-S] cluster scaffold protein + 2 Hydrogen sulfide + 4 Fe2+ + 2 L-Methionine + 2 5'-Deoxyadenosine + 2 Oxidized [2Fe-2S] ferredoxin (R12424, EC 2.8.1.8). Catalysed by lipoyl synthase: POS17_5403.

Glutathione biosynthesis, glutamate => glutathione (module M00118, complete in this genome)
1. L-Glutamate => gamma-L-Glutamyl-L-cysteine. ATP + L-Glutamate + L-Cysteine <=> ADP + Orthophosphate + gamma-L-Glutamyl-L-cysteine (R00894, EC 6.3.2.2). Catalysed by glutamate---cysteine ligase: POS17_0278.
2. gamma-L-Glutamyl-L-cysteine => Glutathione. ATP + gamma-L-Glutamyl-L-cysteine + Glycine <=> ADP + Orthophosphate + Glutathione (R00497, EC 6.3.2.3). Catalysed by glutathione synthase: POS17_5774.

Cobalamin biosynthesis, anaerobic, uroporphyrinogen III => sirohydrochlorin => cobyrinate a,c-diamide (module M00924, partly present)
1. Uroporphyrinogen III => Precorrin 2. Reaction R03194 (cobA, POS17_1885, hemX), as in step 6 of module M00846.
2. Precorrin 2 => Sirohydrochlorin. Reaction R03947 (cobA), as in step 7 of module M00846.
3. Sirohydrochlorin => Cobalt-sirohydrochlorin. Reaction R05807. No gene is listed for this step.
4. Cobalt-sirohydrochlorin => Cobalt-factor III. Cobalt-sirohydrochlorin + S-Adenosyl-L-methionine <=> Cobalt-factor III + S-Adenosyl-L-homocysteine (R05808, EC 2.1.1.151). Catalysed by precorrin-2/cobalt-factor-2 C20-methyltransferase: POS17_0650.
5. Cobalt-factor III => Cobalt-precorrin 4. S-Adenosyl-L-methionine + Cobalt-factor III + Reduced acceptor <=> S-Adenosyl-L-homocysteine + Cobalt-precorrin 4 + Acceptor (R11580, EC 2.1.1.272). Catalysed by cobalt-precorrin 5A hydrolase / cobalt-factor III methyltransferase / precorrin-3B C17-methyltransferase: POS17_0651.
6. Cobalt-precorrin 4 => Cobalt-precorrin 5A. Cobalt-precorrin 4 + S-Adenosyl-L-methionine <=> Cobalt-precorrin 5A + S-Adenosyl-L-homocysteine (R05810, EC 2.1.1.271). Catalysed by precorrin-4/cobalt-precorrin-4 C11-methyltransferase: POS17_3814.
7. Cobalt-precorrin 5A => Cobalt-precorrin 5B. Cobalt-precorrin 5A + H2O <=> Cobalt-precorrin 5B + Acetaldehyde (R07772, EC 3.7.1.12). Catalysed by cobalt-precorrin 5A hydrolase: POS17_3813; cobalt-precorrin 5A hydrolase / cobalt-factor III methyltransferase / precorrin-3B C17-methyltransferase: POS17_0651.
8. Cobalt-precorrin 5B => Cobalt-precorrin 6. Cobalt-precorrin 5B + S-Adenosyl-L-methionine <=> Cobalt-precorrin 6 + S-Adenosyl-L-homocysteine (R07773, EC 2.1.1.195). Catalysed by cobalt-precorrin-5B (C1)-methyltransferase: cbiD (POS17_0646).
9. Cobalt-precorrin 6 => Cobalt-dihydro-precorrin 6. Cobalt-precorrin 6 + NADH + H+ <=> Cobalt-dihydro-precorrin 6 + NAD+ (R05812, EC 1.3.1.106). Catalysed by precorrin-6A/cobalt-precorrin-6A reductase: POS17_0645.
10. Cobalt-dihydro-precorrin 6 => Cobalt-precorrin 7. Cobalt-dihydro-precorrin 6 + S-Adenosyl-L-methionine <=> Cobalt-precorrin 7 + S-Adenosyl-L-homocysteine + CO2 (R07774, EC 2.1.1.196). Catalysed by precorrin-6B C5,15-methyltransferase / cobalt-precorrin-6B C5,C15-methyltransferase: POS17_0647.
11. Cobalt-precorrin 7 => Cobalt-precorrin 8. Cobalt-precorrin 7 + S-Adenosyl-L-methionine <=> Cobalt-precorrin 8 + S-Adenosyl-L-homocysteine (R07775, EC 2.1.1.289). Catalysed by precorrin-6B C5,15-methyltransferase / cobalt-precorrin-6B C5,C15-methyltransferase: POS17_0647.
12. Cobalt-precorrin 8 <=> Cobyrinate (R05814, EC 5.4.99.60). Catalysed by precorrin-8X/cobalt-precorrin-8 methylmutase: cobH (POS17_0649).
13. Cobyrinate => Cob(II)yrinate a,c diamide. Cobyrinate + 2 L-Glutamine + 2 ATP + 2 H2O <=> Cob(II)yrinate a,c diamide + 2 L-Glutamate + 2 ADP + 2 Orthophosphate (R05815, EC 6.3.5.11). Catalysed by cobyrinic acid a,c-diamide synthase: POS17_4502.

Cobalamin biosynthesis, aerobic, uroporphyrinogen III => precorrin 2 => cobyrinate a,c-diamide (module M00925, partly present)
1. Uroporphyrinogen III => Precorrin 2. Reaction R03194 (cobA, POS17_1885, hemX), as in step 6 of module M00846.
2. Precorrin 2 => Precorrin 3A. S-Adenosyl-L-methionine + Precorrin 2 <=> S-Adenosyl-L-homocysteine + Precorrin 3A + H+ (R03948, EC 2.1.1.130). Catalysed by precorrin-2/cobalt-factor-2 C20-methyltransferase: POS17_0650.
3. Precorrin 3A => Precorrin 3B. Precorrin 3A + Oxygen + NADH + H+ <=> Precorrin 3B + NAD+ + H2O (R05217, EC 1.14.13.83). Catalysed by precorrin-3B synthase: POS17_0648.
4. Precorrin 3B => Precorrin 4. S-Adenosyl-L-methionine + Precorrin 3B <=> S-Adenosyl-L-homocysteine + Precorrin 4 (R05180, EC 2.1.1.131). Catalysed by cobalt-precorrin 5A hydrolase / cobalt-factor III methyltransferase / precorrin-3B C17-methyltransferase: POS17_0651.
5. Precorrin 4 => Precorrin 5. S-Adenosyl-L-methionine + Precorrin 4 <=> S-Adenosyl-L-homocysteine + Precorrin 5 (R05181, EC 2.1.1.133). Catalysed by precorrin-4/cobalt-precorrin-4 C11-methyltransferase: POS17_3814.
6. Precorrin 5 => Precorrin 6X. Precorrin 6X + Acetate + S-Adenosyl-L-homocysteine <=> Precorrin 5 + S-Adenosyl-L-methionine + H2O (R05219, EC 2.1.1.152). Catalysed by precorrin-6A synthase: cobF (POS17_2223).
7. Precorrin 6X => Precorrin 6Y. Precorrin 6Y + NADP+ <=> Precorrin 6X + NADPH + H+ (R05150, EC 1.3.1.54). Catalysed by precorrin-6A/cobalt-precorrin-6A reductase: POS17_0645.
8. Precorrin 6Y => Precorrin 8X. 2 S-Adenosyl-L-methionine + Precorrin 6Y <=> 2 S-Adenosyl-L-homocysteine + Precorrin 8X + CO2 (R05149, EC 2.1.1.132). Catalysed by precorrin-6B C5,15-methyltransferase / cobalt-precorrin-6B C5,C15-methyltransferase: POS17_0647.
9. Precorrin 8X <=> Hydrogenobyrinate (R05177, EC 5.4.99.61). Catalysed by precorrin-8X/cobalt-precorrin-8 methylmutase: cobH.
10. Hydrogenobyrinate => Hydrogenobyrinate a,c diamide. Hydrogenobyrinate + 2 L-Glutamine + 2 ATP + 2 H2O <=> Hydrogenobyrinate a,c diamide + 2 Orthophosphate + 2 L-Glutamate + 2 ADP (R05224, EC 6.3.5.9). Catalysed by cobyrinic acid a,c-diamide synthase: POS17_4502.
11. Hydrogenobyrinate a,c diamide => Cob(II)yrinate a,c diamide. Hydrogenobyrinate a,c diamide + Cobalt ion + ATP + H2O <=> Cob(II)yrinate a,c diamide + Orthophosphate + ADP + H+ (R05227, EC 6.6.1.2). Catalysed by cobaltochelatase CobN: cobN (POS17_3808).

NAD biosynthesis, tryptophan => quinolinate => NAD (module M00912, partly present)
1. L-Tryptophan => L-Formylkynurenine. L-Tryptophan + Oxygen <=> L-Formylkynurenine (R00678, EC 1.13.11.11). Catalysed by tryptophan 2,3-dioxygenase: POS17_0742.
2. L-Formylkynurenine => L-Kynurenine. L-Formylkynurenine + H2O <=> Formate + L-Kynurenine (R01959, EC 3.5.1.9). Catalysed by arylformamidase: kynB (POS17_0741).
3. L-Kynurenine => 3-Hydroxy-L-kynurenine. Reaction R01960. No gene is listed for this step.
4. 3-Hydroxy-L-kynurenine => 3-Hydroxyanthranilate. 3-Hydroxy-L-kynurenine + H2O <=> 3-Hydroxyanthranilate + L-Alanine (R02668, EC 3.7.1.3). Catalysed by kynureninase: POS17_0751, POS17_2251.
5. 3-Hydroxyanthranilate => 2-Amino-3-carboxymuconate semialdehyde. 3-Hydroxyanthranilate + Oxygen <=> 2-Amino-3-carboxymuconate semialdehyde (R02665, EC 1.13.11.6). Catalysed by 3-hydroxyanthranilate 3,4-dioxygenase: POS17_2258.
6. 2-Amino-3-carboxymuconate semialdehyde => Quinolinate. Quinolinate + H2O <=> 2-Amino-3-carboxymuconate semialdehyde (R04293). Non-enzymatic.
7. Quinolinate => Nicotinate D-ribonucleotide. Reaction R03348 (POS17_0851), as in step 3 of module M00115.
8. Nicotinate D-ribonucleotide => Deamino-NAD+. Reaction R03005 (POS17_2461, nadD), as in step 4 of module M00115.
9. Deamino-NAD+ => NAD+. Reaction R00189 (nadE, nadE_1), as in step 5 of module M00115.

Thiamine biosynthesis, prokaryotes, AIR (+ DXP/glycine) => TMP/TPP (module M00895, partly present)
1. Sulfur-carrier protein => Adenylyl-[sulfur-carrier protein]. Reaction R07459. No gene is listed for this step.
2. Adenylyl-[sulfur-carrier protein] => Thiocarboxy-[sulfur-carrier protein]. [Enzyme]-S-sulfanylcysteine + Adenylyl-[sulfur-carrier protein] + Reduced acceptor <=> AMP + Thiocarboxy-[sulfur-carrier protein] + [Enzyme]-cysteine + Acceptor (R07461, EC 2.8.1.4). Catalysed by tRNA uracil 4-sulfurtransferase: POS17_0378.
3. New starting compound: Glycine => Iminoglycine. Glycine + Oxygen <=> Iminoglycine + Hydrogen peroxide (R07463, EC 1.4.3.19). Catalysed by glycine oxidase: POS17_5274.
4. 1-Deoxy-D-xylulose 5-phosphate + Iminoglycine + Thiocarboxy-[sulfur-carrier protein] => 2-[(2R,5Z)-2-Carboxy-4-methylthiazol-5(2H)-ylidene]ethyl phosphate. 1-Deoxy-D-xylulose 5-phosphate + Iminoglycine + Thiocarboxy-[sulfur-carrier protein] <=> 2-[(2R,5Z)-2-Carboxy-4-methylthiazol-5(2H)-ylidene]ethyl phosphate + Sulfur-carrier protein + 2 H2O (R10247, EC 2.8.1.10). Catalysed by thiazole synthase: thiG (POS17_5796).
5. 2-[(2R,5Z)-2-Carboxy-4-methylthiazol-5(2H)-ylidene]ethyl phosphate => 2-(2-Carboxy-4-methylthiazol-5-yl)ethyl phosphate. Reaction R09977. No gene is listed for this step.
6. New starting compound: Aminoimidazole ribotide => 4-Amino-2-methyl-5-(phosphooxymethyl)pyrimidine. Aminoimidazole ribotide + S-Adenosyl-L-methionine <=> 4-Amino-2-methyl-5-(phosphooxymethyl)pyrimidine + 5'-Deoxyadenosine + L-Methionine + Formate + CO (R03472, EC 4.1.99.17). Catalysed by phosphomethylpyrimidine synthase: POS17_0531.
7. 4-Amino-2-methyl-5-(phosphooxymethyl)pyrimidine => 4-Amino-5-hydroxymethyl-2-methylpyrimidine diphosphate. ATP + 4-Amino-2-methyl-5-(phosphooxymethyl)pyrimidine <=> ADP + 4-Amino-5-hydroxymethyl-2-methylpyrimidine diphosphate (R04509, EC 2.7.4.7). Catalysed by hydroxymethylpyrimidine/phosphomethylpyrimidine kinase: POS17_5385.
8. 4-Amino-5-hydroxymethyl-2-methylpyrimidine diphosphate + 2-(2-Carboxy-4-methylthiazol-5-yl)ethyl phosphate => Thiamin monophosphate. 4-Amino-5-hydroxymethyl-2-methylpyrimidine diphosphate + 2-(2-Carboxy-4-methylthiazol-5-yl)ethyl phosphate <=> Thiamin monophosphate + Diphosphate + CO2 (R10712, EC 2.5.1.3). Catalysed by thiamine-phosphate pyrophosphorylase: thiE (POS17_5386).
9. Thiamin monophosphate => Thiamin diphosphate. ATP + Thiamin monophosphate <=> ADP + Thiamin diphosphate (R00617, EC 2.7.4.16). Catalysed by thiamine-monophosphate kinase: POS17_5466.

De novo pyrimidine biosynthesis, glutamine (+ PRPP) => UMP (module M00051, partly present)
1. L-Glutamine => Carbamoyl phosphate. 2 ATP + L-Glutamine + HCO3- + H2O <=> 2 ADP + Orthophosphate + L-Glutamate + Carbamoyl phosphate (R00575, EC 6.3.5.5). Catalysed by carbamoyl-phosphate synthase large subunit: carB (POS17_0832); carbamoyl-phosphate synthase small subunit: carA (POS17_0831).
2. Carbamoyl phosphate => N-Carbamoyl-L-aspartate. Carbamoyl phosphate + L-Aspartate <=> Orthophosphate + N-Carbamoyl-L-aspartate (R01397, EC 2.1.3.2). Catalysed by aspartate carbamoyltransferase catalytic subunit: pyrB (POS17_5779).
3. N-Carbamoyl-L-aspartate => (S)-Dihydroorotate. (S)-Dihydroorotate + H2O <=> N-Carbamoyl-L-aspartate (R01993, EC 3.5.2.3). Catalysed by dihydroorotase: POS17_4831, pyrC (POS17_5780), POS17_6145.
4. (S)-Dihydroorotate => Orotate. (S)-Dihydroorotate + Quinone <=> Orotate + Hydroquinone (R01868, EC 1.3.5.2). Catalysed by dihydroorotate dehydrogenase: POS17_1893.
5. Orotate + 5-Phospho-alpha-D-ribose 1-diphosphate => Orotidine 5'-phosphate. Orotidine 5'-phosphate + Diphosphate <=> Orotate + 5-Phospho-alpha-D-ribose 1-diphosphate (R01870, EC 2.4.2.10). Catalysed by orotate phosphoribosyltransferase: pyrE (POS17_6013).
6. Orotidine 5'-phosphate => UMP. Orotidine 5'-phosphate <=> UMP + CO2 (R00965, EC 4.1.1.23). Catalysed by orotidine-5'-phosphate decarboxylase: POS17_1773.

Pantothenate biosynthesis, valine/L-aspartate => pantothenate (module M00119, partly present)
1. L-Valine <=> 3-Methyl-2-oxobutanoic acid. L-Valine + 2-Oxoglutarate <=> 3-Methyl-2-oxobutanoic acid + L-Glutamate (R01214, EC 2.6.1.42). Catalysed by branched-chain amino acid aminotransferase: POS17_2532.
2. 3-Methyl-2-oxobutanoic acid => 2-Dehydropantoate. 5,10-Methylenetetrahydrofolate + 3-Methyl-2-oxobutanoic acid + H2O <=> Tetrahydrofolate + 2-Dehydropantoate (R01226, EC 2.1.2.11). Catalysed by 3-methyl-2-oxobutanoate hydroxymethyltransferase: panB_2 (POS17_5244).
3. 2-Dehydropantoate => (R)-Pantoate. (R)-Pantoate + NADP+ <=> 2-Dehydropantoate + NADPH + H+ (R02472, EC 1.1.1.169). Catalysed by 2-dehydropantoate 2-reductase: panE_1 (POS17_3604), POS17_4345, POS17_4751.
4. New starting compound: L-Aspartate => beta-Alanine. Reaction R00489. No gene is listed for this step.
5. (R)-Pantoate + beta-Alanine => Pantothenate. ATP + (R)-Pantoate + beta-Alanine <=> AMP + Diphosphate + Pantothenate (R02473, EC 6.3.2.1). Catalysed by pantoate--beta-alanine ligase: panC (POS17_5245).

C1-unit interconversion, prokaryotes (module M00140, partly present)
1. Tetrahydrofolate => 5,10-Methylenetetrahydrofolate. 5,10-Methylenetetrahydrofolate + Glycine + H2O <=> Tetrahydrofolate + L-Serine (R00945, EC 2.1.2.1). Catalysed by glycine hydroxymethyltransferase: glyA_1 (POS17_5011), glyA (POS17_5310), glyA1 (POS17_5663).
2. 5,10-Methylenetetrahydrofolate <=> 5,10-Methenyltetrahydrofolate. 5,10-Methylenetetrahydrofolate + NADP+ <=> 5,10-Methenyltetrahydrofolate + NADPH (R01220, EC 1.5.1.5). Catalysed by methylenetetrahydrofolate dehydrogenase (NADP+) / methenyltetrahydrofolate cyclohydrolase: folD (POS17_4090).
3. 5,10-Methenyltetrahydrofolate <=> 10-Formyltetrahydrofolate. 5,10-Methenyltetrahydrofolate + H2O <=> 10-Formyltetrahydrofolate + H+ (R01655, EC 3.5.4.9). Catalysed by methylenetetrahydrofolate dehydrogenase (NADP+) / methenyltetrahydrofolate cyclohydrolase: folD.
4. 10-Formyltetrahydrofolate => Tetrahydrofolate. Reaction R00943. No gene is listed for this step.

Further reactions
1,4-Dihydroxy-2-naphthoyl-CoA => 1,4-Dihydroxy-2-naphthoate. 1,4-Dihydroxy-2-naphthoyl-CoA + H2O <=> 1,4-Dihydroxy-2-naphthoate + CoA (R07262, EC 3.1.2.28). Catalysed by 1,4-dihydroxy-2-naphthoyl-CoA hydrolase: POS17_1764.
Demethylmenaquinol => Menaquinol. Demethylmenaquinol + S-Adenosyl-L-methionine <=> Menaquinol + S-Adenosyl-L-homocysteine (R09736, EC 2.1.1.163). Catalysed by demethylmenaquinone methyltransferase / 2-methoxy-6-polyprenyl-1,4-benzoquinol methylase: ubiE.
Coproporphyrin III => Fe-coproporphyrin III. Fe-coproporphyrin III + 2 H+ <=> Coproporphyrin III + Fe2+ (R11329, EC 4.99.1.9). Catalysed by protoporphyrin/coproporphyrin ferrochelatase: hemH.
D-Glucose 1-phosphate => UDP-glucose. UTP + D-Glucose 1-phosphate <=> Diphosphate + UDP-glucose (R00289, EC 2.7.7.9). Catalysed by UTP--glucose-1-phosphate uridylyltransferase: POS17_3380.
UDP-glucose => UDP-glucuronate. UDP-glucose + H2O + 2 NAD+ <=> UDP-glucuronate + 2 NADH + 2 H+ (R00286, EC 1.1.1.22). Catalysed by UDPglucose 6-dehydrogenase: POS17_3054, POS17_3083.
3-Aminopropanal => beta-Alanine. 3-Aminopropanal + NAD+ + H2O <=> beta-Alanine + NADH + H+ (R00904, EC 1.2.1.3). Catalysed by aldehyde dehydrogenase (NAD+): xylC (POS17_3603), POS17_3802.
8-Amino-7-(carboxyamino)nonanoate => Dethiobiotin. 8-Amino-7-(carboxyamino)nonanoate + ATP <=> Dethiobiotin + ADP + Orthophosphate (R12934, EC 6.3.3.3). Catalysed by dethiobiotin synthetase: bioD.
Chorismate => 4-Amino-4-deoxychorismate. Chorismate + L-Glutamine <=> 4-Amino-4-deoxychorismate + L-Glutamate (R01716, EC 2.6.1.85). Catalysed by para-aminobenzoate synthetase component I: POS17_1863.
4-Amino-4-deoxychorismate => 4-Aminobenzoate. 4-Amino-4-deoxychorismate <=> 4-Aminobenzoate + Pyruvate (R05553, EC 4.1.3.38). Catalysed by 4-amino-4-deoxychorismate lyase: POS17_1813.
Phylloquinone => Phylloquinol. Phylloquinone + NADH + H+ <=> Phylloquinol + NAD+ (R03816, EC 1.6.5.2). Catalysed by NAD(P)H dehydrogenase (quinone): POS17_0754, POS17_2712, POS17_3508; NAD(P)H dehydrogenase (quinone): wrbA (POS17_4529).
Heme => Heme O. Heme + H2O + trans,trans-Farnesyl diphosphate <=> Heme O + Diphosphate (R07411, EC 2.5.1.141). Catalysed by heme o synthase: POS17_0073, POS17_5015.
Heme O => Heme A. Heme O + H2O + 2 Acceptor <=> Heme A + 2 Reduced acceptor (R07412, EC 1.17.99.9). Catalysed by heme a synthase: POS17_0072.
GTP => 7,8-Dihydroneopterin 3'-triphosphate. GTP + H2O <=> 7,8-Dihydroneopterin 3'-triphosphate + Formate (R00424, EC 3.5.4.16). Catalysed by GTP cyclohydrolase IA: folE1, POS17_2234, folE; GTP cyclohydrolase IB: POS17_6139.
7,8-Dihydroneopterin 3'-triphosphate => 6-Pyruvoyltetrahydropterin. 7,8-Dihydroneopterin 3'-triphosphate <=> 6-Pyruvoyltetrahydropterin + Triphosphate (R04286, EC 4.2.3.12). Catalysed by 6-pyruvoyltetrahydropterin/6-carboxytetrahydropterin synthase: queD (POS17_4116).
4-Methyl-5-(2-phosphooxyethyl)thiazole + 4-Amino-5-hydroxymethyl-2-methylpyrimidine diphosphate => Thiamin monophosphate. 4-Amino-5-hydroxymethyl-2-methylpyrimidine diphosphate + 4-Methyl-5-(2-phosphooxyethyl)thiazole <=> Diphosphate + Thiamin monophosphate (R03223, EC 2.5.1.3). Catalysed by thiamine-phosphate pyrophosphorylase: thiE.
Menaquinone => Menaquinol. Menaquinone + H+ + NADH <=> Menaquinol + NAD+ (R02964, EC 1.6.5.2). Catalysed by NAD(P)H dehydrogenase (quinone): POS17_0754, POS17_2712, POS17_3508; NAD(P)H dehydrogenase (quinone): wrbA.
NAD+ => NADP+. ATP + NAD+ <=> ADP + NADP+ (R00104, EC 2.7.1.23). Catalysed by NAD+ kinase: ppnK (POS17_2784).
Dihydrofolate <=> Folate. Dihydrofolate + NAD+ <=> Folate + NADH + H+ (R02235, EC 1.5.1.3). Catalysed by dihydrofolate reductase: POS17_5827.
Folate => Tetrahydrofolate. Tetrahydrofolate + 2 NAD+ <=> Folate + 2 NADH + 2 H+ (R00937, EC 1.5.1.3). Catalysed by dihydrofolate reductase: POS17_5827.
Tetrahydrofolate <=> THF-L-glutamate. ATP + Tetrahydrofolate + L-Glutamate <=> ADP + Orthophosphate + THF-L-glutamate (R00942, EC 6.3.2.17). Catalysed by dihydrofolate synthase / folylpolyglutamate synthase: POS17_2037.
Folate => Tetrahydrofolate. Tetrahydrofolate + 2 NADP+ <=> Folate + 2 NADPH + 2 H+ (R00940, EC 1.5.1.3). Catalysed by dihydrofolate reductase: POS17_5827.
Dihydrofolate <=> Folate. Dihydrofolate + NADP+ <=> Folate + NADPH + H+ (R02236, EC 1.5.1.3). Catalysed by dihydrofolate reductase: POS17_5827.
UDP-glucuronate <=> UDP-D-galacturonate (R01385, EC 5.1.3.6). Catalysed by UDP-glucuronate 4-epimerase: POS17_3084.
4-Amino-5-hydroxymethyl-2-methylpyrimidine => 4-Amino-2-methyl-5-(phosphooxymethyl)pyrimidine. ATP + 4-Amino-5-hydroxymethyl-2-methylpyrimidine <=> ADP + 4-Amino-2-methyl-5-(phosphooxymethyl)pyrimidine (R03471, EC 2.7.1.49). Catalysed by hydroxymethylpyrimidine/phosphomethylpyrimidine kinase: POS17_5385.
Enzyme N6-(dihydrolipoyl)lysine <=> Enzyme N6-(lipoyl)lysine. Enzyme N6-(dihydrolipoyl)lysine + NAD+ <=> Enzyme N6-(lipoyl)lysine + NADH + H+ (R07618, EC 1.8.1.4). Catalysed by dihydrolipoyl dehydrogenase: lpdA_2 (POS17_0273), lpdA_1 (POS17_1741), POS17_2533.
Pyridoxal <=> Pyridoxal phosphate. ATP + Pyridoxal <=> ADP + Pyridoxal phosphate (R00174, EC 2.7.1.35). Catalysed by pyridoxine kinase: POS17_6131.
L-Methionine => S-Adenosyl-L-methionine. Orthophosphate + Diphosphate + S-Adenosyl-L-methionine <=> ATP + L-Methionine + H2O (R00177, EC 2.5.1.6). Catalysed by S-adenosylmethionine synthetase: POS17_5724.
Nicotinamide => Nicotinate. Nicotinamide + H2O <=> Nicotinate + Ammonia (R01268, EC 3.5.1.19). Catalysed by nicotinamidase/pyrazinamidase: POS17_2462.
Nicotinate => Nicotinate D-ribonucleotide. Nicotinate D-ribonucleotide + Diphosphate + ADP + Orthophosphate <=> Nicotinate + 5-Phospho-alpha-D-ribose 1-diphosphate + ATP + H2O + H+ (R01724, EC 6.3.4.21). Catalysed by nicotinate phosphoribosyltransferase: POS17_0586, pncB_1 (POS17_2463).
Cob(I)alamin => Cobamide coenzyme. ATP + Cob(I)alamin <=> Triphosphate + Cobamide coenzyme (R01492, EC 2.5.1.17). Catalysed by cob(I)alamin adenosyltransferase: POS17_4753; cob(I)alamin adenosyltransferase: cobO.
Pyridoxine <=> Pyridoxine phosphate. ATP + Pyridoxine <=> ADP + Pyridoxine phosphate (R01909, EC 2.7.1.35). Catalysed by pyridoxine kinase: POS17_6131.
3-(4-Hydroxyphenyl)pyruvate => Homogentisate. 3-(4-Hydroxyphenyl)pyruvate + Oxygen <=> Homogentisate + CO2 (R02521, EC 1.13.11.27). Catalysed by 4-hydroxyphenylpyruvate dioxygenase: POS17_3368.
L-Cysteine => [Enzyme]-S-sulfanylcysteine. [Enzyme]-cysteine + L-Cysteine <=> [Enzyme]-S-sulfanylcysteine + L-Alanine (R07460, EC 2.8.1.7). Catalysed by cysteine desulfurase: POS17_4239, POS17_4944.
Reduced FMN => Dimethylbenzimidazole. Reduced FMN + Oxygen <=> Dimethylbenzimidazole + D-Erythrose 4-phosphate + H2O (R09083, EC 1.13.11.79). Catalysed by 5,6-dimethylbenzimidazole synthase: bluB (POS17_4501).
7,8-Dihydrobiopterin => Tetrahydrobiopterin. Tetrahydrobiopterin + NADP+ <=> 7,8-Dihydrobiopterin + NADPH + H+ (R11765, EC 1.5.1.3). Catalysed by dihydrofolate reductase: POS17_5827.
THF-polyglutamate <=> THF-polyglutamate. ATP + THF-polyglutamate(n) + L-Glutamate <=> ADP + Orthophosphate + THF-polyglutamate(n+1) (R04241, EC 6.3.2.17). Catalysed by dihydrofolate synthase / folylpolyglutamate synthase: POS17_2037.

Modules complete in this genome
Riboflavin biosynthesis, plants and bacteria, GTP => riboflavin/FMN/FAD (M00125)
Tetrahydrofolate biosynthesis, GTP => THF (M00126)
Adenine ribonucleotide biosynthesis, IMP => ADP,ATP (M00049)
Pyrimidine ribonucleotide biosynthesis, UMP => UDP/UTP,CDP/CTP (M00052)
NAD biosynthesis, aspartate => quinolinate => NAD (M00115)
Ubiquinone biosynthesis, prokaryotes, chorismate (+ polyprenyl-PP) => ubiquinol (M00117)
Glutathione biosynthesis, glutamate => glutathione (M00118)
Coenzyme A biosynthesis, pantothenate => CoA (M00120)
Heme biosynthesis, plants and bacteria, glutamate => heme (M00121)
Cobalamin biosynthesis, cobyrinate a,c-diamide => cobalamin (M00122)
Biotin biosynthesis, pimeloyl-ACP/CoA => biotin (M00123)
Pyridoxal phosphate biosynthesis, erythrose-4P => pyridoxal-P (M00124)
Pimeloyl-ACP biosynthesis, BioC-BioH pathway, malonyl-ACP => pimeloyl-ACP (M00572)
Siroheme biosynthesis, glutamyl-tRNA => siroheme (M00846)
Lipoic acid biosynthesis, plants and bacteria, octanoyl-ACP => dihydrolipoyl-E2/H (M00881)
Molybdenum cofactor biosynthesis, GTP => molybdenum cofactor (M00880)
